C_scindens_ATCC35704 (cumbof/muODE): adenosine nucleotides degradation II
Organism: an organism or community that the file does not name
13 reactions and 2 genes.

1. Adenosine aminohydrolase, EC 3.5.4.4
   H2O + H+ + Adenosine -> NH3 + Inosine  (cytosol)
   Genes: CP036170_1_3517

2. inosine:phosphate alpha-D-ribosyltransferase, EC 2.4.2.1
   Phosphate + Inosine <-> Ribose 1-phosphate + HYXN  (cytosol)
   Genes: CP036170_1_2782

3. Deoxyinosine:orthophosphate ribosyltransferase, EC 2.4.2.1
   Phosphate + Deoxyinosine <-> HYXN + deoxyribose-1-phosphate  (cytosol)
   Genes: CP036170_1_2782

4. Deoxyguanosine:orthophosphate ribosyltransferase, EC 2.4.2.1
   Phosphate + Deoxyguanosine <-> Guanine + deoxyribose-1-phosphate  (cytosol)
   Genes: CP036170_1_2782

5. guanosine:phosphate alpha-D-ribosyltransferase, EC 2.4.2.1
   Phosphate + Guanosine <-> Ribose 1-phosphate + Guanine  (cytosol)
   Genes: CP036170_1_2782

6. Adenosine:phosphate alpha-D-ribosyltransferase, EC 2.4.2.1
   Phosphate + Adenosine <-> Adenine + Ribose 1-phosphate  (cytosol)
   Genes: CP036170_1_2782

7. Deoxyadenosine:orthophosphate ribosyltransferase, EC 2.4.2.1
   Phosphate + Deoxyadenosine <-> Adenine + deoxyribose-1-phosphate  (cytosol)
   Genes: CP036170_1_2782

8. deoxyuridine:orthophosphate 2-deoxy-D-ribosyltransferase, EC 2.4.2.3, 2.4.2.2
   Phosphate + Deoxyuridine <-> Uracil + deoxyribose-1-phosphate  (cytosol)
   Genes: CP036170_1_2782

9. purine-nucleoside:phosphate ribosyltransferase, EC 2.4.2.1
   Phosphate + Nebularine <-> Ribose 1-phosphate + Purine  (cytosol)
   Genes: CP036170_1_2782

10. N-Ribosylnicotinamide:orthophosphate ribosyltransferase, EC 2.4.2.1
   Phosphate + N-Ribosylnicotinamide -> H+ + Ribose 1-phosphate + Nicotinamide  (cytosol)
   Genes: CP036170_1_2782

11. Nicotinate D-ribonucleoside:orthophosphate ribosyltransferase, EC 2.4.2.1
   Phosphate + Nicotinate D-ribonucleoside -> H+ + Ribose 1-phosphate + Niacin  (cytosol)
   Genes: CP036170_1_2782

12. Xanthosine:orthophosphate ribosyltransferase, EC 2.4.2.1
   Phosphate + Xanthosine -> Ribose 1-phosphate + XAN  (cytosol)
   Genes: CP036170_1_2782

13. Deoxyadenosine aminohydrolase, EC 3.5.4.4
   H2O + H+ + Deoxyadenosine -> NH3 + Deoxyinosine  (cytosol)
   Genes: CP036170_1_3517

Genes: CP036170_1_3517, CP036170_1_2782